Fatty acid degradation - Trypanosoma brucei gambiense
KEGG pathway tbg00071
Organism: Trypanosoma brucei gambiense (Eukaryotes > Protists > Euglenozoa > Kinetoplasts)
The steps and any description are KEGG's general ones. This genome's genes are matched to them by orthology.
Class: Metabolism > Lipid metabolism

Reactions:
Hexadecanoic acid <=> Palmitoyl-CoA. ATP + Hexadecanoic acid + CoA <=> AMP + Palmitoyl-CoA + Diphosphate (R01280, EC 6.2.1.3). Catalysed by long-chain-fatty-acid---CoA ligase: TbgDal_IX2190, TbgDal_IX2200, TbgDal_IX2210, TbgDal_IX2220, TbgDal_X4110, TbgDal_XI5130.
L-Palmitoylcarnitine => Palmitoyl-CoA. Palmitoyl-CoA + L-Carnitine <=> CoA + L-Palmitoylcarnitine (R01923, EC 2.3.1.21). Catalysed by carnitine O-palmitoyltransferase 2: TbgDal_VII2510.
cis,cis-3,6-Dodecadienoyl-CoA <=> trans,cis-Lauro-2,6-dienoyl-CoA (R04756, EC 5.3.3.8). Catalysed by Delta3-Delta2-enoyl-CoA isomerase: TbgDal_IV5080, TbgDal_VIII7770.
Aldehyde <=> Fatty acid. Aldehyde + NAD+ + H2O <=> Fatty acid + NADH + H+ (R00631, EC 1.2.1.3). Catalysed by aldehyde dehydrogenase (NAD+): TbgDal_VI2840.

Compounds on the reference map, across all species:
CoA; Acetyl-CoA; Aldehyde; Butanoyl-CoA; Palmitoyl-CoA; Fatty acid; Primary alcohol; Acyl-carrier protein; Hexadecanoic acid; Acetoacetyl-CoA; Reduced rubredoxin; Oxidized rubredoxin; Glutarate; Hexadecanal; Glutaryl-CoA; Long-chain fatty acid; 1-Hexadecanol; Crotonoyl-CoA; (S)-3-Hydroxybutanoyl-CoA; Alkane; Lauroyl-CoA; Octanoyl-CoA; Tetradecanoyl-CoA; L-Palmitoylcarnitine; 2-trans-Dodecenoyl-CoA; omega-Hydroxy fatty acid; (R)-3-Hydroxybutanoyl-CoA; alpha-Hydroxy fatty acid; (S)-3-Hydroxyhexadecanoyl-CoA; 3-Oxopalmitoyl-CoA; (S)-3-Hydroxytetradecanoyl-CoA; 3-Oxotetradecanoyl-CoA; (S)-3-Hydroxydodecanoyl-CoA; 3-Oxododecanoyl-CoA; (S)-Hydroxydecanoyl-CoA; 3-Oxodecanoyl-CoA; (S)-3-Hydroxyoctanoyl-CoA; 3-Oxooctanoyl-CoA; (S)-Hydroxyhexanoyl-CoA; 3-Oxohexanoyl-CoA; Hexanoyl-CoA; trans-Hex-2-enoyl-CoA; trans-Hexadec-2-enoyl-CoA; trans-Tetradec-2-enoyl-CoA; Decanoyl-CoA; trans-Dec-2-enoyl-CoA; trans-Oct-2-enoyl-CoA; trans,cis-Lauro-2,6-dienoyl-CoA; cis,cis-3,6-Dodecadienoyl-CoA; Long-chain acyl-[acyl-carrier protein]

Modules complete in this genome:
beta-Oxidation, acyl-CoA synthesis (M00086)

Related pathways:
Citrate cycle (TCA cycle); Fatty acid biosynthesis; Fatty acid elongation; Glycerolipid metabolism; Glyoxylate and dicarboxylate metabolism; Butanoate metabolism
